One subsystem of AGORA2 Escherichia coli H730, a genome-scale metabolic model of Escherichia coli H730, version 2.01: 3 reactions and 2 genes.

- CoA + 3-Oxoadipyl-CoA -> Acetyl-CoA + Succinyl-CoA in the cytosol. 3-oxoadipyl-CoA thiolase (EC 2.3.1.174), no gene assigned.
- cis-1,2-dihydroxycyclohexa-3,5-diene-1-carboxylate + NAD+ -> Catechol + CO2 + H+ + NADH in the cytosol. 1,2-dihydrodihydroxybenzoate dehydrogenase (EC 1.3.1.25), encoded by WP_000347651.1. MetaNetX MNXR989.
- Benzoylformate + H+ <-> Benzaldehyde + CO2 in the cytosol. benzoylformate carboxy-lyase, encoded by ESSG_RS03495.

Genes: WP_000347651.1, ESSG_RS03495

Subsystem: Benzoate degradation